Central Metabolism in an organism or community that the file does not name
Subsystem of JX_bin_31_pep (JianfengLiu1/Biohydrogen_GEMs_iMeta), a genome-scale metabolic model of an organism or community that the file does not name. It holds 4 reactions and 3 genes.
The model file names no subsystems; reactions are grouped by the subsystem or pathway that their identifiers have in BiGG, VMH, KEGG or MetaCyc, so a group may be only a fragment of its pathway.

1. 1,3-propanediol dehydrogenase, EC 1.1.1.202
   3-Hydroxypropanal + H+ + NADH <-> 1,3-Propanediol + NAD+  (cytosol)
   Genes: JX_bin_31_GM001125

2. 3-oxoacid CoA-transferase (Succinyl-CoA: acetoacetate), EC 2.8.3.5
   Acetoacetate + Succinyl-CoA <-> Acetoacetyl-CoA + Succinate  (cytosol)
   Genes: JX_bin_31_GM000027

3. Pyruvate,phosphate dikinase., EC 2.7.9.1
   ATP + Phosphate + Pyruvate -> AMP + H+ + Phosphoenolpyruvate + Diphosphate  (cytosol)
   Genes: JX_bin_31_GM001207

4. Pyruvate synthase
   CoA + Ferredoxin (oxidized form 4:2) + Pyruvate <-> Acetyl-CoA + CO2 + Ferredoxin (reduced form 4:2) + H+  (cytosol)

Genes: JX_bin_31_GM001125, JX_bin_31_GM000027, JX_bin_31_GM001207